One subsystem of Mus musculus (SchroederLabWSU/ecMMU1868-TPS), a genome-scale metabolic model of Mus musculus: 8 reactions and 5 genes.

1. HMR 7255
   Dehydrodolichol Diphosphate, Human Liver Homolog + 10 H+ + 10 NADH -> Dolichol Diphosphate, Human Liver Homolog + 10 NAD+  (cytoplasm)

2. Dolichyl-Diphosphate Phosphohydrolase
   0.1 Dolichol Diphosphate, Human Liver Homolog + H2O -> 0.1 Dolichyl Phosphate + H+ + Orthophosphate  (cytoplasm)
   Genes: Dolpp1

3. UDPglucose:Dolichyl-Phosphate Beta-D-Glucosyltransferase
   0.1 Dolichyl Phosphate + Uridine-5'-Diphosphate-Glucose -> 0.1 Dolichyl Beta-D-Glucosyl Phosphate, Human Liver Homolog + Uridine Diphosphate  (endoplasmic_reticulum)
   Genes: Alg5

4. Alpha-1, 6-Mannosyl-Glycoprotein 4-Beta-N-Acetylglucosaminyltransferase
   (GlcNAc)6 (Man)3 (Asn)1 + Uridine-5'-Diphosphate-N-Acetyl-Alpha-D-Glucosamine -> (GlcNAc)7 (Man)3 (Asn)1 + H+ + Uridine Diphosphate  (Golgi)
   Genes: Mgat4c

5. (2E, 6E)-Farnesyl Diphosphate Synthase
   Diphosphate + Trans,Trans,Cis-Geranylgeranyl Diphosphate -> Dimethylallyl Diphosphate + Farnesyl Diphosphate  (cytoplasm)
   Genes: Ggps1

6. (2E, 6E)-Farnesyl Diphosphate Synthase (reversible)
   Dimethylallyl Diphosphate + Farnesyl Diphosphate -> Diphosphate + Trans,Trans,Cis-Geranylgeranyl Diphosphate  (cytoplasm)
   Genes: Ggps1

7. (2E, 6E)-Farnesyl Diphosphate Synthase
   Diphosphate + Trans,Trans,Cis-Geranylgeranyl Diphosphate -> Dimethylallyl Diphosphate + Farnesyl Diphosphate  (cytoplasm)
   Genes: Fdps

8. (2E, 6E)-Farnesyl Diphosphate Synthase (reversible)
   Dimethylallyl Diphosphate + Farnesyl Diphosphate -> Diphosphate + Trans,Trans,Cis-Geranylgeranyl Diphosphate  (cytoplasm)
   Genes: Fdps

Genes: Ggps1, Fdps, Dolpp1, Alg5, Mgat4c

Subsystem: N-glycan metabolism